modelSCE_galactosidase (edkerk/pcSecYeastSpecies): Transport (part 3 of 43)
Organism: Saccharomyces cerevisiae S288C
9745 reactions and 290 genes.
The model file names no subsystems; reactions are grouped by the subsystem or pathway that their identifiers have in BiGG, VMH, KEGG or MetaCyc, so a group may be only a fragment of its pathway.

- palmitate [peroxisome] -> palmitate [cytoplasm]. fatty acid transport, encoded by PXA2 [YKL188C] and PXA1 [YPL147W].
- palmitate [cytoplasm] <-> palmitate [endoplasmic reticulum membrane]. palmitate transport, cytoplasm-ER membrane, no gene assigned.
- palmitate [cytoplasm] <-> palmitate [lipid particle]. hexadecanoate (n-C16:0) transport, cytoplasm-lipid particle, no gene assigned.
- palmitate [cell envelope] <-> palmitate [cytoplasm]. palmitate transport, cell envelope-cytoplasm, no gene assigned.
- palmitate [mitochondrial membrane] <-> palmitate [cytoplasm]. palmitate transport, mitochondrial membrane-cytoplasm, no gene assigned.
- palmitoleate [extracellular] <-> palmitoleate [cytoplasm]. hexadecenoate (n-C16:1) transport, no gene assigned.
- palmitoleate [cytoplasm] <-> palmitoleate [peroxisome]. fatty acid transport, no gene assigned.
- palmitoleate [cytoplasm] <-> palmitoleate [endoplasmic reticulum membrane]. palmitoleate transport, cytoplasm-ER membrane, no gene assigned.
- palmitoleate [cytoplasm] <-> palmitoleate [lipid particle]. hexadecenoate (n-C16:1) transport, cytoplasm-lipid particle, no gene assigned.
- palmitoleate [cell envelope] <-> palmitoleate [cytoplasm]. palmitoleate transport, cell envelope-cytoplasm, no gene assigned.
- hydrogen peroxide [cytoplasm] <-> hydrogen peroxide [nucleus]. hydrogen peroxide transport, no gene assigned.
- 3-hydroxy-3-methylglutaryl-CoA [cytoplasm] <-> 3-hydroxy-3-methylglutaryl-CoA [mitochondrion]. hydroxymethylglutaryl-CoA transport, no gene assigned.
- hypoxanthine [extracellular] <-> hypoxanthine [cytoplasm]. hypoxanthine transport, no gene assigned.
- indol-3-ylacetaldehyde [cytoplasm] <-> indol-3-ylacetaldehyde [mitochondrion]. indole-3-acetaldehyde transport, no gene assigned.
- indol-3-ylacetaldehyde [cytoplasm] <-> indol-3-ylacetaldehyde [extracellular]. indole-3-acetaldehyde transport, no gene assigned.
- indole-3-acetate [cytoplasm] <-> indole-3-acetate [mitochondrion]. indole-3-acetate transport, no gene assigned.
- inosine [extracellular] -> inosine [cytoplasm]. inosine transport, no gene assigned.
- isoamylol [cytoplasm] <-> isoamylol [extracellular]. isoamyl alcohol transport, no gene assigned.
- isoamylol [cytoplasm] <-> isoamylol [mitochondrion]. isoamyl alcohol transport, no gene assigned.
- isobutanol [cytoplasm] <-> isobutanol [extracellular]. isobutyl alcohol transport, no gene assigned.
- isobutanol [cytoplasm] <-> isobutanol [mitochondrion]. isobutyl alcohol transport, no gene assigned.
- L-alanine [mitochondrion] -> L-alanine [cytoplasm]. L-alanine transport, no gene assigned.
- H+ [cytoplasm] + L-alanine [cytoplasm] -> H+ [extracellular] + L-alanine [extracellular]. L-alanine transport, encoded by BAP2 [YBR068C].
- H+ [extracellular] + L-alanine [extracellular] -> H+ [cytoplasm] + L-alanine [cytoplasm]. L-alanine transport, encoded by BAP2 [YBR068C].
- H+ [cytoplasm] + L-alanine [cytoplasm] -> H+ [extracellular] + L-alanine [extracellular]. L-alanine transport, encoded by AGP1 [YCL025C].
- H+ [extracellular] + L-alanine [extracellular] -> H+ [cytoplasm] + L-alanine [cytoplasm]. L-alanine transport, encoded by AGP1 [YCL025C].
- H+ [cytoplasm] + L-alanine [cytoplasm] -> H+ [extracellular] + L-alanine [extracellular]. L-alanine transport, encoded by BAP3 [YDR046C].
- H+ [extracellular] + L-alanine [extracellular] -> H+ [cytoplasm] + L-alanine [cytoplasm]. L-alanine transport, encoded by BAP3 [YDR046C].
- H+ [cytoplasm] + L-alanine [cytoplasm] -> H+ [extracellular] + L-alanine [extracellular]. L-alanine transport, encoded by GAP1 [YKR039W].
- H+ [extracellular] + L-alanine [extracellular] -> H+ [cytoplasm] + L-alanine [cytoplasm]. L-alanine transport, encoded by GAP1 [YKR039W].
- H+ [cytoplasm] + L-alanine [cytoplasm] -> H+ [extracellular] + L-alanine [extracellular]. L-alanine transport, encoded by TAT2 [YOL020W].
- H+ [extracellular] + L-alanine [extracellular] -> H+ [cytoplasm] + L-alanine [cytoplasm]. L-alanine transport, encoded by TAT2 [YOL020W].
- H+ [cytoplasm] + L-alanine [cytoplasm] -> H+ [extracellular] + L-alanine [extracellular]. L-alanine transport, encoded by PUT4 [YOR348C].
- H+ [extracellular] + L-alanine [extracellular] -> H+ [cytoplasm] + L-alanine [cytoplasm]. L-alanine transport, encoded by PUT4 [YOR348C].
- H+ [cytoplasm] + L-alanine [cytoplasm] -> H+ [extracellular] + L-alanine [extracellular]. L-alanine transport, encoded by DIP5 [YPL265W].
- H+ [extracellular] + L-alanine [extracellular] -> H+ [cytoplasm] + L-alanine [cytoplasm]. L-alanine transport, encoded by DIP5 [YPL265W].
- H+ [cytoplasm] + L-alanine [cytoplasm] <-> H+ [vacuole] + L-alanine [vacuole]. L-alanine transport in via proton symport, no gene assigned.
- L-arabinitol [extracellular] <-> L-arabinitol [cytoplasm]. L-arabinitol transport, no gene assigned.
- (R)-carnitine [mitochondrion] -> (R)-carnitine [cytoplasm]. L-carnitine transport, encoded by CRC1 [YOR100C].
- erythro-4-hydroxy-L-glutamic acid [cytoplasm] <-> erythro-4-hydroxy-L-glutamic acid [mitochondrion]. L-erythro-4-hydroxyglutamate transport, no gene assigned.
- erythro-4-hydroxy-L-glutamic acid [cytoplasm] <-> erythro-4-hydroxy-L-glutamic acid [peroxisome]. L-erythro-4-hydroxyglutamate transport, no gene assigned.
- L-homoserine [extracellular] <-> L-homoserine [cytoplasm]. L-homoserine transport, no gene assigned.
- L-isoleucine [mitochondrion] -> L-isoleucine [cytoplasm]. L-isoleucine transport, no gene assigned.
- L-isoleucine [cytoplasm] -> L-isoleucine [vacuole]. L-isoleucine transport, encoded by ATG22 [YCL038C].
- L-isoleucine [vacuole] -> L-isoleucine [cytoplasm]. L-isoleucine transport, encoded by ATG22 [YCL038C].
- L-isoleucine [cytoplasm] + H+ [vacuole] -> H+ [cytoplasm] + L-isoleucine [vacuole]. L-isoleucine transport, encoded by AVT1 [YJR001W].
- H+ [vacuole] + L-isoleucine [vacuole] -> H+ [cytoplasm] + L-isoleucine [cytoplasm]. L-isoleucine transport, encoded by AVT3 [YKL146W].
- H+ [cytoplasm] + L-isoleucine [cytoplasm] -> H+ [extracellular] + L-isoleucine [extracellular]. L-isoleucine transport, encoded by BAP2 [YBR068C].
- H+ [extracellular] + L-isoleucine [extracellular] -> H+ [cytoplasm] + L-isoleucine [cytoplasm]. L-isoleucine transport, encoded by BAP2 [YBR068C].
- H+ [cytoplasm] + L-isoleucine [cytoplasm] -> H+ [extracellular] + L-isoleucine [extracellular]. L-isoleucine transport, encoded by TAT1 [YBR069C].
- H+ [extracellular] + L-isoleucine [extracellular] -> H+ [cytoplasm] + L-isoleucine [cytoplasm]. L-isoleucine transport, encoded by TAT1 [YBR069C].
- H+ [cytoplasm] + L-isoleucine [cytoplasm] -> H+ [extracellular] + L-isoleucine [extracellular]. L-isoleucine transport, encoded by AGP1 [YCL025C].
- H+ [extracellular] + L-isoleucine [extracellular] -> H+ [cytoplasm] + L-isoleucine [cytoplasm]. L-isoleucine transport, encoded by AGP1 [YCL025C].
- H+ [cytoplasm] + L-isoleucine [cytoplasm] -> H+ [extracellular] + L-isoleucine [extracellular]. L-isoleucine transport, encoded by BAP3 [YDR046C].
- H+ [extracellular] + L-isoleucine [extracellular] -> H+ [cytoplasm] + L-isoleucine [cytoplasm]. L-isoleucine transport, encoded by BAP3 [YDR046C].
- H+ [cytoplasm] + L-isoleucine [cytoplasm] -> H+ [extracellular] + L-isoleucine [extracellular]. L-isoleucine transport, encoded by GAP1 [YKR039W].
- H+ [extracellular] + L-isoleucine [extracellular] -> H+ [cytoplasm] + L-isoleucine [cytoplasm]. L-isoleucine transport, encoded by GAP1 [YKR039W].
- H+ [vacuole] + L-isoleucine [vacuole] -> H+ [cytoplasm] + L-isoleucine [cytoplasm]. L-isoleucine transport, encoded by AVT4 [YNL101W].
- mannan [cytoplasm] <-> mannan [endoplasmic reticulum]. mannan transport, no gene assigned.
- mannosylinositol phosphorylceramide A (C24) [Golgi] <-> mannosylinositol phosphorylceramide A (C24) [endoplasmic reticulum]. MIPC transport, no gene assigned.
- mannosylinositol phosphorylceramide B (C24) [Golgi] <-> mannosylinositol phosphorylceramide B (C24) [endoplasmic reticulum]. MIPC transport, no gene assigned.
- mannosylinositol phosphorylceramide B' (C24) [Golgi] <-> mannosylinositol phosphorylceramide B' (C24) [endoplasmic reticulum]. MIPC transport, no gene assigned.
- mannosylinositol phosphorylceramide C (C24) [Golgi] <-> mannosylinositol phosphorylceramide C (C24) [endoplasmic reticulum]. MIPC transport, no gene assigned.
- mannosylinositol phosphorylceramide D (C24) [Golgi] <-> mannosylinositol phosphorylceramide D (C24) [endoplasmic reticulum]. MIPC transport, no gene assigned.
- mannosylinositol phosphorylceramide A (C26) [Golgi] <-> mannosylinositol phosphorylceramide A (C26) [endoplasmic reticulum]. MIPC transport, no gene assigned.
- mannosylinositol phosphorylceramide B (C26) [Golgi] <-> mannosylinositol phosphorylceramide B (C26) [endoplasmic reticulum]. MIPC transport, no gene assigned.
- mannosylinositol phosphorylceramide B' (C26) [Golgi] <-> mannosylinositol phosphorylceramide B' (C26) [endoplasmic reticulum]. MIPC transport, no gene assigned.
- mannosylinositol phosphorylceramide C (C26) [Golgi] <-> mannosylinositol phosphorylceramide C (C26) [endoplasmic reticulum]. MIPC transport, no gene assigned.
- mannosylinositol phosphorylceramide D (C26) [Golgi] <-> mannosylinositol phosphorylceramide D (C26) [endoplasmic reticulum]. MIPC transport, no gene assigned.
- NADPH [cytoplasm] <-> NADPH [endoplasmic reticulum]. NADPH transport, no gene assigned.
- ammonium [cytoplasm] <-> ammonium [mitochondrion]. NH3 transport, no gene assigned.
- nicotinamide [cytoplasm] <-> nicotinamide [nucleus]. nicotinamide diffusion, no gene assigned.
- NMN [extracellular] -> NMN [cytoplasm]. NMN transport, no gene assigned.
- NMN [cytoplasm] <-> NMN [nucleus]. NMN transport, no gene assigned.
- NMN [cytoplasm] <-> NMN [peroxisome]. NMN transport, no gene assigned.
- oxygen [cytoplasm] <-> oxygen [endoplasmic reticulum]. O2 transport, no gene assigned.
- oxygen [cytoplasm] <-> oxygen [mitochondrion]. O2 transport, no gene assigned.
- oxygen [extracellular] <-> oxygen [cytoplasm]. O2 transport, no gene assigned.
- oxygen [cytoplasm] <-> oxygen [peroxisome]. O2 transport, no gene assigned.
- stearate [extracellular] <-> stearate [cytoplasm]. octadecanoate (n-C18:0) transport, no gene assigned.
- stearate [cytoplasm] -> stearate [peroxisome]. octadecanoate (n-C18:0) transport, encoded by PXA2 [YKL188C] and PXA1 [YPL147W].
- stearate [peroxisome] -> stearate [cytoplasm]. octadecanoate (n-C18:0) transport, encoded by PXA2 [YKL188C] and PXA1 [YPL147W].
- stearate [cytoplasm] <-> stearate [endoplasmic reticulum membrane]. stearate transport, cytoplasm-ER membrane, no gene assigned.
- stearate [cytoplasm] <-> stearate [lipid particle]. octadecanoate (n-C18:0) transport, cytoplasm-lipid particle, no gene assigned.
- stearate [cell envelope] <-> stearate [cytoplasm]. stearate transport, cell envelope-cytoplasm, no gene assigned.
- stearate [mitochondrial membrane] <-> stearate [cytoplasm]. stearate transport, mitochondrial membrane-cytoplasm, no gene assigned.
- oxaloacetate [cytoplasm] <-> oxaloacetate [extracellular]. oxaloacetate transport, no gene assigned.
- glutathione disulfide [extracellular] -> glutathione disulfide [cytoplasm]. oxidized glutathione uniport, encoded by OPT1 [YJL212C].
- glutathione disulfide [cytoplasm] <-> glutathione disulfide [endoplasmic reticulum]. transport GSSG from c to er, no gene assigned.
- TRX1 disulphide [cytoplasm] <-> TRX1 disulphide [peroxisome]. oxidized thioredoxin transport, no gene assigned.
- palmitoyl-CoA [cytoplasm] <-> palmitoyl-CoA [endoplasmic reticulum]. palmitoyl-CoA transport, no gene assigned.
- pantetheine 4'-phosphate [cytoplasm] <-> pantetheine 4'-phosphate [mitochondrion]. panthetheine 4'-phosphate transport, no gene assigned.
- adenosine 3',5'-bismonophosphate [extracellular] <-> adenosine 3',5'-bismonophosphate [cytoplasm]. PAP uniport, no gene assigned.
- adenosine 3',5'-bismonophosphate [cytoplasm] -> adenosine 3',5'-bismonophosphate [mitochondrion]. adenosine 3',5'-bisphosphate transport, encoded by MRX21 [YPR011C].
- adenosine 3',5'-bismonophosphate [mitochondrion] -> adenosine 3',5'-bismonophosphate [cytoplasm]. adenosine 3',5'-bisphosphate transport, encoded by MRX21 [YPR011C].
- phenylacetaldehyde [cytoplasm] <-> phenylacetaldehyde [extracellular]. phenylacetaldehyde transport, no gene assigned.
- phenylacetaldehyde [cytoplasm] <-> phenylacetaldehyde [mitochondrion]. phenylacetaldehyde transport, no gene assigned.
- phosphate [cytoplasm] -> phosphate [vacuole]. phosphate transport, encoded by PHO91 [YNR013C].
- phosphate [vacuole] -> phosphate [cytoplasm]. phosphate transport, encoded by PHO91 [YNR013C].
- protoporphyrinogen [cytoplasm] <-> protoporphyrinogen [mitochondrion]. protoporphyrinogen IX transport, no gene assigned.
- PRPP [cytoplasm] <-> PRPP [mitochondrion]. PRPP transport, no gene assigned.
- diphosphate [cytoplasm] <-> diphosphate [mitochondrion]. pyrophosphate transport, no gene assigned.
- quinolinate [cytoplasm] <-> quinolinate [mitochondrion]. quinolinate transport, no gene assigned.
- TRX1 [cytoplasm] <-> TRX1 [peroxisome]. reduced thioredoxin transport, no gene assigned.
- riboflavin [extracellular] -> riboflavin [cytoplasm]. riboflavin transport, encoded by MCH5 [YOR306C].
- riboflavin [cytoplasm] -> riboflavin [mitochondrion]. riboflavin transport, no gene assigned.
- D-ribose [extracellular] -> D-ribose [cytoplasm]. ribose transporter, encoded by HXT7 [YDR342C].
- D-ribose [extracellular] -> D-ribose [cytoplasm]. ribose transporter, encoded by HXT4 [YHR092C].
- squalene [cytoplasm] <-> squalene [endoplasmic reticulum]. squalene transport, no gene assigned.
- (S)-2,3-epoxysqualene [endoplasmic reticulum] <-> (S)-2,3-epoxysqualene [cytoplasm]. squalene-2,3-epoxide transport, no gene assigned.
- succinate [extracellular] <-> succinate [cytoplasm]. succinate transport, no gene assigned.
- phosphate [mitochondrion] + succinate [cytoplasm] -> phosphate [cytoplasm] + succinate [mitochondrion]. succinate transport, encoded by DIC1 [YLR348C].
- fumarate [mitochondrion] + succinate [cytoplasm] -> fumarate [cytoplasm] + succinate [mitochondrion]. succinate-fumarate transport, encoded by SFC1 [YJR095W].
- thymidine [extracellular] <-> thymidine [cytoplasm]. thymidine transport, no gene assigned.
- tryptophol [cytoplasm] <-> tryptophol [extracellular]. tryptophol transport, no gene assigned.
- tryptophol [cytoplasm] <-> tryptophol [mitochondrion]. tryptophol transport, no gene assigned.
- H2O [cytoplasm] -> H2O [endoplasmic reticulum]. water diffusion, encoded by AQY2 [YLL052C].
- H2O [endoplasmic reticulum] -> H2O [cytoplasm]. water diffusion, encoded by AQY2 [YLL052C].
- H2O [cytoplasm] -> H2O [endoplasmic reticulum]. water diffusion, encoded by AQY1 [YPR192W].
- H2O [endoplasmic reticulum] -> H2O [cytoplasm]. water diffusion, encoded by AQY1 [YPR192W].
- H2O [cytoplasm] <-> H2O [Golgi]. water diffusion, no gene assigned.
- H2O [cytoplasm] <-> H2O [mitochondrion]. water diffusion, no gene assigned.
- H2O [cytoplasm] <-> H2O [nucleus]. water diffusion, no gene assigned.
- H2O [cytoplasm] <-> H2O [peroxisome]. water diffusion, no gene assigned.
- H2O [cytoplasm] <-> H2O [vacuole]. water diffusion, no gene assigned.
- 9H-xanthine [extracellular] <-> 9H-xanthine [cytoplasm]. xanthine transport, no gene assigned.
- xanthosine [extracellular] -> xanthosine [cytoplasm]. xanthosine transport, no gene assigned.
- coenzyme A [cytoplasm] <-> coenzyme A [lipid particle]. coenzyme A: cytoplasm to LP, no gene assigned.
- H+ [cytoplasm] -> H+ [mitochondrion]. proton leak, no gene assigned.
- 14-demethyllanosterol [extracellular] <-> 14-demethyllanosterol [cytoplasm]. 14-demethyllanosterol transport, no gene assigned.
- ergosta-5,7,22,24(28)-tetraen-3beta-ol [extracellular] <-> ergosta-5,7,22,24(28)-tetraen-3beta-ol [cytoplasm]. ergosta-5,7,22,24(28)-tetraen-3beta-ol transport, no gene assigned.
- ergosta-5,7,22,24(28)-tetraen-3beta-ol [cytoplasm] <-> ergosta-5,7,22,24(28)-tetraen-3beta-ol [endoplasmic reticulum]. ergosta-5,6,22,24,(28)-tetraen-3beta-ol transport, no gene assigned.
- octanoate [extracellular] <-> octanoate [cytoplasm]. octanoate (n-C8:0) transport, no gene assigned.
- octanoate [cytoplasm] <-> octanoate [peroxisome]. fatty acid transport, no gene assigned.
- decanoate [extracellular] <-> decanoate [cytoplasm]. decanoate (n-C10:0) transport, no gene assigned.
- decanoate [cytoplasm] <-> decanoate [peroxisome]. fatty acid transport, no gene assigned.
- laurate [extracellular] <-> laurate [cytoplasm]. laurate (n-C12:0) transport, no gene assigned.
- laurate [cytoplasm] -> laurate [peroxisome]. fatty acid transport, encoded by PXA2 [YKL188C] and PXA1 [YPL147W].
- laurate [peroxisome] -> laurate [cytoplasm]. fatty acid transport, encoded by PXA2 [YKL188C] and PXA1 [YPL147W].
- laurate [cytoplasm] <-> laurate [endoplasmic reticulum membrane]. laurate transport, cytoplasm-ER membrane, no gene assigned.
- laurate [endoplasmic reticulum membrane] <-> laurate [lipid particle]. laurate transport, ER membrane-lipid particle, no gene assigned.
- oleate [extracellular] <-> oleate [cytoplasm]. octadecenoate (n-C18:1) transport, no gene assigned.
- oleate [cytoplasm] -> oleate [peroxisome]. octadecenoate (n-C18:1) transport, cytoplasm-peroxisome, encoded by PXA2 [YKL188C] and PXA1 [YPL147W].
- oleate [peroxisome] -> oleate [cytoplasm]. octadecenoate (n-C18:1) transport, cytoplasm-peroxisome, encoded by PXA2 [YKL188C] and PXA1 [YPL147W].
- oleate [cytoplasm] <-> oleate [endoplasmic reticulum membrane]. oleate transport, cytoplasm-ER membrane, no gene assigned.
- oleate [endoplasmic reticulum] <-> oleate [endoplasmic reticulum membrane]. oleate transporting out er, no gene assigned.
- oleate [cytoplasm] <-> oleate [lipid particle]. octadecenoate (n-C18:1) transport, cytoplasm-lipid particle, no gene assigned.
- oleate [cell envelope] <-> oleate [cytoplasm]. oleate transport, cell envelope-cytoplasm, no gene assigned.
- oleate [cytoplasm] <-> oleate [mitochondrion]. oleate transport, no gene assigned.
- H2O [cytoplasm] + ATP [cytoplasm] + lauroyl-CoA [cytoplasm] -> H+ [cytoplasm] + phosphate [cytoplasm] + ADP [cytoplasm] + lauroyl-CoA [peroxisome]. fatty acyl-CoA transport via ABC system (C12:0), encoded by PXA2 [YKL188C] and PXA1 [YPL147W].
- H2O [cytoplasm] + ATP [cytoplasm] + myristoyl-CoA [cytoplasm] -> H+ [cytoplasm] + phosphate [cytoplasm] + ADP [cytoplasm] + myristoyl-CoA [peroxisome]. fatty acyl-CoA transport via ABC system (C14:0), encoded by PXA2 [YKL188C] and PXA1 [YPL147W].
- H2O [cytoplasm] + ATP [cytoplasm] + palmitoyl-CoA [cytoplasm] -> H+ [cytoplasm] + phosphate [cytoplasm] + ADP [cytoplasm] + palmitoyl-CoA [peroxisome]. fatty acyl-CoA transport via ABC system (C16:0), encoded by PXA2 [YKL188C] and PXA1 [YPL147W].
- H2O [cytoplasm] + ATP [cytoplasm] + palmitoleoyl-CoA(4-) [cytoplasm] -> H+ [cytoplasm] + phosphate [cytoplasm] + ADP [cytoplasm] + palmitoleoyl-CoA(4-) [peroxisome]. fatty acyl-CoA transport via ABC system (C16:1), encoded by PXA2 [YKL188C] and PXA1 [YPL147W].
- H2O [cytoplasm] + ATP [cytoplasm] + stearoyl-CoA [cytoplasm] -> H+ [cytoplasm] + phosphate [cytoplasm] + ADP [cytoplasm] + stearoyl-CoA [peroxisome]. fatty acyl-CoA transport via ABC system (C18:0), encoded by PXA2 [YKL188C] and PXA1 [YPL147W].
- H2O [cytoplasm] + ATP [cytoplasm] + oleoyl-CoA [cytoplasm] -> H+ [cytoplasm] + phosphate [cytoplasm] + ADP [cytoplasm] + oleoyl-CoA [peroxisome]. fatty acyl-CoA transport via ABC system (C18:1), encoded by PXA2 [YKL188C] and PXA1 [YPL147W].
- malonyl-CoA [cytoplasm] <-> malonyl-CoA [endoplasmic reticulum membrane]. malonyl-CoA transport, cytoplasm-ER membrane, no gene assigned.
- lauroyl-CoA [cytoplasm] <-> lauroyl-CoA [endoplasmic reticulum membrane]. lauroyl-CoA transport, cytoplasm-ER membrane, no gene assigned.
- myristoyl-CoA [cytoplasm] <-> myristoyl-CoA [endoplasmic reticulum membrane]. myristoyl-CoA transport, cytoplasm-ER membrane, no gene assigned.
- palmitoyl-CoA [cytoplasm] <-> palmitoyl-CoA [endoplasmic reticulum membrane]. palmitoyl-CoA transport, cytoplasm-ER membrane, no gene assigned.
- palmitoleoyl-CoA(4-) [cytoplasm] <-> palmitoleoyl-CoA(4-) [endoplasmic reticulum membrane]. palmitoleoyl-CoA transport, cytoplasm-ER membrane, no gene assigned.
- stearoyl-CoA [cytoplasm] <-> stearoyl-CoA [endoplasmic reticulum membrane]. stearoyl-CoA transport, cytoplasm-ER membrane, no gene assigned.
- oleoyl-CoA [cytoplasm] <-> oleoyl-CoA [endoplasmic reticulum membrane]. oleoyl-CoA transport, cytoplasm-ER membrane, no gene assigned.
- H+ [cytoplasm] <-> H+ [endoplasmic reticulum membrane]. H+ transport, cytoplasm-ER membrane, no gene assigned.
- H2O [cytoplasm] -> H2O [endoplasmic reticulum membrane]. H2O transport, cytoplasm-ER membrane, encoded by AQY2 [YLL052C].
- H2O [endoplasmic reticulum membrane] -> H2O [cytoplasm]. H2O transport, cytoplasm-ER membrane, encoded by AQY2 [YLL052C].
- H2O [cytoplasm] -> H2O [endoplasmic reticulum membrane]. H2O transport, cytoplasm-ER membrane, encoded by AQY1 [YPR192W].
- H2O [endoplasmic reticulum membrane] -> H2O [cytoplasm]. H2O transport, cytoplasm-ER membrane, encoded by AQY1 [YPR192W].
- carbon dioxide [cytoplasm] <-> carbon dioxide [endoplasmic reticulum membrane]. CO2 transport, cytoplasm-ER membrane, no gene assigned.
- coenzyme A [cytoplasm] <-> coenzyme A [endoplasmic reticulum membrane]. coenzyme A transport, cytoplasm-ER membrane, no gene assigned.
- NADPH [cytoplasm] <-> NADPH [endoplasmic reticulum membrane]. NADPH transport, cytoplasm-ER membrane, no gene assigned.
- oxygen [cytoplasm] <-> oxygen [endoplasmic reticulum membrane]. O2 transport, cytoplasm-ER membrane, no gene assigned.
- NADH [cytoplasm] <-> NADH [endoplasmic reticulum membrane]. NADH transport, cytoplasm-ER membrane, no gene assigned.
- NAD [cytoplasm] <-> NAD [endoplasmic reticulum membrane]. NAD transport, cytoplasm-ER membrane, no gene assigned.
- glycerol 3-phosphate [cytoplasm] <-> glycerol 3-phosphate [endoplasmic reticulum membrane]. glycerol 3-phosphate transport, cytoplasm-ER membrane, no gene assigned.
- diphosphate [cytoplasm] <-> diphosphate [endoplasmic reticulum membrane]. diphosphate transport, cytoplasm-ER membrane, no gene assigned.
- phosphate [cytoplasm] <-> phosphate [endoplasmic reticulum membrane]. phosphate transport, cytoplasm-ER membrane, no gene assigned.
- CDP [cytoplasm] <-> CDP [endoplasmic reticulum membrane]. CDP transport, cytoplasm-ER membrane, no gene assigned.
- CMP [cytoplasm] <-> CMP [endoplasmic reticulum membrane]. CMP transport, cytoplasm-ER membrane, no gene assigned.
- CDP-ethanolamine [cytoplasm] <-> CDP-ethanolamine [endoplasmic reticulum membrane]. CDP-ethanolamine transport, cytoplasm-ER membrane, no gene assigned.
- CDP-choline [cytoplasm] <-> CDP-choline [endoplasmic reticulum membrane]. CDP-choline transport, cytoplasm-ER membrane, no gene assigned.
- ATP [cytoplasm] <-> ATP [endoplasmic reticulum membrane]. ATP transport, cytoplasm-ER membrane, no gene assigned.
- AMP [cytoplasm] <-> AMP [endoplasmic reticulum membrane]. AMP transport, cytoplasm-ER membrane, no gene assigned.
- 1-phosphatidyl-1D-myo-inositol (1-16:0, 2-16:1) [cytoplasm] <-> 1-phosphatidyl-1D-myo-inositol (1-16:0, 2-16:1) [endoplasmic reticulum membrane]. 1-phosphatidyl-1D-myo-inositol (1-16:0, 2-16:1) transport, cytoplasm-ER membrane, no gene assigned.
- 1-phosphatidyl-1D-myo-inositol (1-16:0, 2-16:1) [endoplasmic reticulum membrane] <-> 1-phosphatidyl-1D-myo-inositol (1-16:0, 2-16:1) [Golgi membrane]. 1-phosphatidyl-1D-myo-inositol (1-16:0, 2-16:1) transport, ER membrane-Golgi membrane, no gene assigned.
- mannosylinositol phosphorylceramide A (C24) [Golgi] + 1-phosphatidyl-1D-myo-inositol (1-16:0, 2-16:1) [Golgi membrane] -> inositol phosphomannosylinositol phosphoceramide A (C24) [Golgi] + diglyceride (1-16:0, 2-16:1) [Golgi membrane]. inositolphosphotransferase (PI (1-16:0, 2-16:1) MIPC-A (C24)), encoded by IPT1 [YDR072C].
- inositol phosphomannosylinositol phosphoceramide A (C24) [Golgi] -> 0.284483 C18:0 chain [cytoplasm] + 0.368644 C24:0 chain [cytoplasm] + 1.29853 inositol phosphomannosylinositol phosphoceramide backbone [Golgi]. inositol phosphomannosylinositol phosphoceramide A (C24) [Golgi] SLIME rxn, no gene assigned.
- inositol phosphomannosylinositol phosphoceramide backbone [Golgi] -> inositol phosphomannosylinositol phosphoceramide backbone [cytoplasm]. inositol phosphomannosylinositol phosphoceramide transport, no gene assigned.
- inositol phosphomannosylinositol phosphoceramide A (C24) [Golgi] <-> inositol phosphomannosylinositol phosphoceramide A (C24) [endoplasmic reticulum]. M(IP)2C transport, no gene assigned.
- mannosylinositol phosphorylceramide A (C26) [Golgi] + 1-phosphatidyl-1D-myo-inositol (1-16:0, 2-16:1) [Golgi membrane] -> inositol phosphomannosylinositol phosphoceramide A (C26) [Golgi] + diglyceride (1-16:0, 2-16:1) [Golgi membrane]. inositolphosphotransferase (PI (1-16:0, 2-16:1) MIPC-A (C26)), encoded by IPT1 [YDR072C].
- inositol phosphomannosylinositol phosphoceramide A (C26) [Golgi] -> 0.284483 C18:0 chain [cytoplasm] + 0.396698 C26:0 chain [cytoplasm] + 1.32658 inositol phosphomannosylinositol phosphoceramide backbone [Golgi]. inositol phosphomannosylinositol phosphoceramide A (C26) [Golgi] SLIME rxn, no gene assigned.
- inositol phosphomannosylinositol phosphoceramide A (C26) [Golgi] <-> inositol phosphomannosylinositol phosphoceramide A (C26) [endoplasmic reticulum]. M(IP)2C transport, no gene assigned.
- mannosylinositol phosphorylceramide B' (C24) [Golgi] + 1-phosphatidyl-1D-myo-inositol (1-16:0, 2-16:1) [Golgi membrane] -> inositol phosphomannosylinositol phosphoceramide B' (C24) [Golgi] + diglyceride (1-16:0, 2-16:1) [Golgi membrane]. inositolphosphotransferase (PI (1-16:0, 2-16:1) MIPC-B' (C24)), encoded by IPT1 [YDR072C].
- inositol phosphomannosylinositol phosphoceramide B' (C24) [Golgi] -> 0.284483 C18:0 chain [cytoplasm] + 0.368644 C24:0 chain [cytoplasm] + 1.31453 inositol phosphomannosylinositol phosphoceramide backbone [Golgi]. inositol phosphomannosylinositol phosphoceramide B' (C24) [Golgi] SLIME rxn, no gene assigned.
- inositol phosphomannosylinositol phosphoceramide B' (C24) [Golgi] <-> inositol phosphomannosylinositol phosphoceramide B' (C24) [endoplasmic reticulum]. M(IP)2C transport, no gene assigned.
- mannosylinositol phosphorylceramide B' (C26) [Golgi] + 1-phosphatidyl-1D-myo-inositol (1-16:0, 2-16:1) [Golgi membrane] -> inositol phosphomannosylinositol phosphoceramide B' (C26) [Golgi] + diglyceride (1-16:0, 2-16:1) [Golgi membrane]. inositolphosphotransferase (PI (1-16:0, 2-16:1) MIPC-B' (C26)), encoded by IPT1 [YDR072C].
- inositol phosphomannosylinositol phosphoceramide B' (C26) [Golgi] -> 0.284483 C18:0 chain [cytoplasm] + 0.396698 C26:0 chain [cytoplasm] + 1.34258 inositol phosphomannosylinositol phosphoceramide backbone [Golgi]. inositol phosphomannosylinositol phosphoceramide B' (C26) [Golgi] SLIME rxn, no gene assigned.
- inositol phosphomannosylinositol phosphoceramide B' (C26) [Golgi] <-> inositol phosphomannosylinositol phosphoceramide B' (C26) [endoplasmic reticulum]. M(IP)2C transport, no gene assigned.
- mannosylinositol phosphorylceramide B (C24) [Golgi] + 1-phosphatidyl-1D-myo-inositol (1-16:0, 2-16:1) [Golgi membrane] -> inositol phosphomannosylinositol phosphoceramide B (C24) [Golgi] + diglyceride (1-16:0, 2-16:1) [Golgi membrane]. inositolphosphotransferase (PI (1-16:0, 2-16:1) MIPC-B (C24)), encoded by IPT1 [YDR072C].
- inositol phosphomannosylinositol phosphoceramide B (C24) [Golgi] -> 0.284483 C18:0 chain [cytoplasm] + 0.368644 C24:0 chain [cytoplasm] + 1.31453 inositol phosphomannosylinositol phosphoceramide backbone [Golgi]. inositol phosphomannosylinositol phosphoceramide B (C24) [Golgi] SLIME rxn, no gene assigned.
- inositol phosphomannosylinositol phosphoceramide B (C24) [Golgi] <-> inositol phosphomannosylinositol phosphoceramide B (C24) [endoplasmic reticulum]. M(IP)2C transport, no gene assigned.
- mannosylinositol phosphorylceramide B (C26) [Golgi] + 1-phosphatidyl-1D-myo-inositol (1-16:0, 2-16:1) [Golgi membrane] -> inositol phosphomannosylinositol phosphoceramide B (C26) [Golgi] + diglyceride (1-16:0, 2-16:1) [Golgi membrane]. inositolphosphotransferase (PI (1-16:0, 2-16:1) MIPC-B (C26)), encoded by IPT1 [YDR072C].
- inositol phosphomannosylinositol phosphoceramide B (C26) [Golgi] -> 0.284483 C18:0 chain [cytoplasm] + 0.396698 C26:0 chain [cytoplasm] + 1.34258 inositol phosphomannosylinositol phosphoceramide backbone [Golgi]. inositol phosphomannosylinositol phosphoceramide B (C26) [Golgi] SLIME rxn, no gene assigned.
- inositol phosphomannosylinositol phosphoceramide B (C26) [Golgi] <-> inositol phosphomannosylinositol phosphoceramide B (C26) [endoplasmic reticulum]. M(IP)2C transport, no gene assigned.
- mannosylinositol phosphorylceramide C (C24) [Golgi] + 1-phosphatidyl-1D-myo-inositol (1-16:0, 2-16:1) [Golgi membrane] -> inositol phosphomannosylinositol phosphoceramide C (C24) [Golgi] + diglyceride (1-16:0, 2-16:1) [Golgi membrane]. inositolphosphotransferase (PI (1-16:0, 2-16:1) MIPC-C (C24)), encoded by IPT1 [YDR072C].
- inositol phosphomannosylinositol phosphoceramide C (C24) [Golgi] -> 0.284483 C18:0 chain [cytoplasm] + 0.368644 C24:0 chain [cytoplasm] + 1.33053 inositol phosphomannosylinositol phosphoceramide backbone [Golgi]. inositol phosphomannosylinositol phosphoceramide C (C24) [Golgi] SLIME rxn, no gene assigned.
- inositol phosphomannosylinositol phosphoceramide C (C24) [Golgi] <-> inositol phosphomannosylinositol phosphoceramide C (C24) [endoplasmic reticulum]. M(IP)2C transport, no gene assigned.
- mannosylinositol phosphorylceramide C (C26) [Golgi] + 1-phosphatidyl-1D-myo-inositol (1-16:0, 2-16:1) [Golgi membrane] -> inositol phosphomannosylinositol phosphoceramide C (C26) [Golgi] + diglyceride (1-16:0, 2-16:1) [Golgi membrane]. inositolphosphotransferase (PI (1-16:0, 2-16:1) MIPC-C (C26)), encoded by IPT1 [YDR072C].
- inositol phosphomannosylinositol phosphoceramide C (C26) [Golgi] -> 0.284483 C18:0 chain [cytoplasm] + 0.396698 C26:0 chain [cytoplasm] + 1.35858 inositol phosphomannosylinositol phosphoceramide backbone [Golgi]. inositol phosphomannosylinositol phosphoceramide C (C26) [Golgi] SLIME rxn, no gene assigned.
- inositol phosphomannosylinositol phosphoceramide C (C26) [Golgi] <-> inositol phosphomannosylinositol phosphoceramide C (C26) [endoplasmic reticulum]. M(IP)2C transport, no gene assigned.
- mannosylinositol phosphorylceramide D (C24) [Golgi] + 1-phosphatidyl-1D-myo-inositol (1-16:0, 2-16:1) [Golgi membrane] -> inositol phosphomannosylinositol phosphoceramide D (C24) [Golgi] + diglyceride (1-16:0, 2-16:1) [Golgi membrane]. inositolphosphotransferase (PI (1-16:0, 2-16:1) MIPC-D (C24)), encoded by IPT1 [YDR072C].
- inositol phosphomannosylinositol phosphoceramide D (C24) [Golgi] -> 0.284483 C18:0 chain [cytoplasm] + 0.368644 C24:0 chain [cytoplasm] + 1.34653 inositol phosphomannosylinositol phosphoceramide backbone [Golgi]. inositol phosphomannosylinositol phosphoceramide D (C24) [Golgi] SLIME rxn, no gene assigned.
- inositol phosphomannosylinositol phosphoceramide D (C24) [Golgi] <-> inositol phosphomannosylinositol phosphoceramide D (C24) [endoplasmic reticulum]. M(IP)2C transport, no gene assigned.
- mannosylinositol phosphorylceramide D (C26) [Golgi] + 1-phosphatidyl-1D-myo-inositol (1-16:0, 2-16:1) [Golgi membrane] -> inositol phosphomannosylinositol phosphoceramide D (C26) [Golgi] + diglyceride (1-16:0, 2-16:1) [Golgi membrane]. inositolphosphotransferase (PI (1-16:0, 2-16:1) MIPC-D (C26)), encoded by IPT1 [YDR072C].
- inositol phosphomannosylinositol phosphoceramide D (C26) [Golgi] -> 0.284483 C18:0 chain [cytoplasm] + 0.396698 C26:0 chain [cytoplasm] + 1.37458 inositol phosphomannosylinositol phosphoceramide backbone [Golgi]. inositol phosphomannosylinositol phosphoceramide D (C26) [Golgi] SLIME rxn, no gene assigned.
- inositol phosphomannosylinositol phosphoceramide D (C26) [Golgi] <-> inositol phosphomannosylinositol phosphoceramide D (C26) [endoplasmic reticulum]. M(IP)2C transport, no gene assigned.
- ceramide-1 (C24) [Golgi] + 1-phosphatidyl-1D-myo-inositol (1-16:0, 2-16:1) [Golgi membrane] -> inositol-P-ceramide A (C24) [Golgi] + diglyceride (1-16:0, 2-16:1) [Golgi membrane]. IPC synthase (PI (1-16:0, 2-16:1) ceramide-1 (C24)), encoded by KEI1 [YDR367W] and AUR1 [YKL004W].
- inositol-P-ceramide A (C24) [Golgi] -> 0.894264 inositol-P-ceramide backbone [Golgi] + 0.284483 C18:0 chain [cytoplasm] + 0.368644 C24:0 chain [cytoplasm]. inositol-P-ceramide A (C24) [Golgi] SLIME rxn, no gene assigned.
- inositol-P-ceramide A (C24) [Golgi] <-> inositol-P-ceramide A (C24) [endoplasmic reticulum]. IPC transport, no gene assigned.
- ceramide-1 (C26) [Golgi] + 1-phosphatidyl-1D-myo-inositol (1-16:0, 2-16:1) [Golgi membrane] -> inositol-P-ceramide A (C26) [Golgi] + diglyceride (1-16:0, 2-16:1) [Golgi membrane]. IPC synthase (PI (1-16:0, 2-16:1) ceramide-1 (C26)), encoded by KEI1 [YDR367W] and AUR1 [YKL004W].
- inositol-P-ceramide A (C26) [Golgi] -> 0.922318 inositol-P-ceramide backbone [Golgi] + 0.284483 C18:0 chain [cytoplasm] + 0.396698 C26:0 chain [cytoplasm]. inositol-P-ceramide A (C26) [Golgi] SLIME rxn, no gene assigned.
- inositol-P-ceramide A (C26) [Golgi] <-> inositol-P-ceramide A (C26) [endoplasmic reticulum]. IPC transport, no gene assigned.
- ceramide-2 (C24) [Golgi] + 1-phosphatidyl-1D-myo-inositol (1-16:0, 2-16:1) [Golgi membrane] -> inositol-P-ceramide B (C24) [Golgi] + diglyceride (1-16:0, 2-16:1) [Golgi membrane]. IPC synthase (PI (1-16:0, 2-16:1) ceramide-2 (C24)), encoded by KEI1 [YDR367W] and AUR1 [YKL004W].
- inositol-P-ceramide B (C24) [Golgi] -> 0.910264 inositol-P-ceramide backbone [Golgi] + 0.284483 C18:0 chain [cytoplasm] + 0.368644 C24:0 chain [cytoplasm]. inositol-P-ceramide B (C24) [Golgi] SLIME rxn, no gene assigned.
- inositol-P-ceramide B (C24) [Golgi] <-> inositol-P-ceramide B (C24) [endoplasmic reticulum]. IPC transport, no gene assigned.
- ceramide-2 (C26) [Golgi] + 1-phosphatidyl-1D-myo-inositol (1-16:0, 2-16:1) [Golgi membrane] -> inositol-P-ceramide B (C26) [Golgi] + diglyceride (1-16:0, 2-16:1) [Golgi membrane]. IPC synthase (PI (1-16:0, 2-16:1) ceramide-2 (C26)), encoded by KEI1 [YDR367W] and AUR1 [YKL004W].
- inositol-P-ceramide B (C26) [Golgi] -> 0.938317 inositol-P-ceramide backbone [Golgi] + 0.284483 C18:0 chain [cytoplasm] + 0.396698 C26:0 chain [cytoplasm]. inositol-P-ceramide B (C26) [Golgi] SLIME rxn, no gene assigned.
- inositol-P-ceramide B (C26) [Golgi] <-> inositol-P-ceramide B (C26) [endoplasmic reticulum]. IPC transport, no gene assigned.
- ceramide-4 (C24) [Golgi] + 1-phosphatidyl-1D-myo-inositol (1-16:0, 2-16:1) [Golgi membrane] -> inositol-P-ceramide D (C24) [Golgi] + diglyceride (1-16:0, 2-16:1) [Golgi membrane]. IPC synthase (PI (1-16:0, 2-16:1) ceramide-4 (C24)), encoded by KEI1 [YDR367W] and AUR1 [YKL004W].
- inositol-P-ceramide D (C24) [Golgi] -> 0.942262 inositol-P-ceramide backbone [Golgi] + 0.284483 C18:0 chain [cytoplasm] + 0.368644 C24:0 chain [cytoplasm]. inositol-P-ceramide D (C24) [Golgi] SLIME rxn, no gene assigned.
- inositol-P-ceramide D (C24) [Golgi] <-> inositol-P-ceramide D (C24) [endoplasmic reticulum]. IPC transport, no gene assigned.
- ceramide-4 (C26) [Golgi] + 1-phosphatidyl-1D-myo-inositol (1-16:0, 2-16:1) [Golgi membrane] -> inositol-P-ceramide D (C26) [Golgi] + diglyceride (1-16:0, 2-16:1) [Golgi membrane]. IPC synthase (PI (1-16:0, 2-16:1) ceramide-4 (C26)), encoded by KEI1 [YDR367W] and AUR1 [YKL004W].
- inositol-P-ceramide D (C26) [Golgi] -> 0.970316 inositol-P-ceramide backbone [Golgi] + 0.284483 C18:0 chain [cytoplasm] + 0.396698 C26:0 chain [cytoplasm]. inositol-P-ceramide D (C26) [Golgi] SLIME rxn, no gene assigned.
- inositol-P-ceramide D (C26) [Golgi] <-> inositol-P-ceramide D (C26) [endoplasmic reticulum]. IPC transport, no gene assigned.
- 1-phosphatidyl-1D-myo-inositol (1-16:0, 2-16:1) [endoplasmic reticulum membrane] <-> 1-phosphatidyl-1D-myo-inositol (1-16:0, 2-16:1) [vacuolar membrane]. 1-phosphatidyl-1D-myo-inositol (1-16:0, 2-16:1) transport, ER membrane-vacuolar membrane, no gene assigned.
- 1-phosphatidyl-1D-myo-inositol (1-16:0, 2-16:1) [endoplasmic reticulum membrane] <-> 1-phosphatidyl-1D-myo-inositol (1-16:0, 2-16:1) [cell envelope]. 1-phosphatidyl-1D-myo-inositol (1-16:0, 2-16:1) transport, ER membrane-cell envelope, no gene assigned.
- 1-phosphatidyl-1D-myo-inositol (1-16:0, 2-16:1) [endoplasmic reticulum membrane] <-> 1-phosphatidyl-1D-myo-inositol (1-16:0, 2-16:1) [nucleus]. 1-phosphatidyl-1D-myo-inositol (1-16:0, 2-16:1) transport, ER membrane-nucleus, no gene assigned.
- 1-phosphatidyl-1D-myo-inositol (1-16:1, 2-16:1) [cytoplasm] <-> 1-phosphatidyl-1D-myo-inositol (1-16:1, 2-16:1) [endoplasmic reticulum membrane]. 1-phosphatidyl-1D-myo-inositol (1-16:1, 2-16:1) transport, cytoplasm-ER membrane, no gene assigned.
- 1-phosphatidyl-1D-myo-inositol (1-16:1, 2-16:1) [endoplasmic reticulum membrane] <-> 1-phosphatidyl-1D-myo-inositol (1-16:1, 2-16:1) [Golgi membrane]. 1-phosphatidyl-1D-myo-inositol (1-16:1, 2-16:1) transport, ER membrane-Golgi membrane, no gene assigned.
- mannosylinositol phosphorylceramide A (C24) [Golgi] + 1-phosphatidyl-1D-myo-inositol (1-16:1, 2-16:1) [Golgi membrane] -> inositol phosphomannosylinositol phosphoceramide A (C24) [Golgi] + diglyceride (1-16:1, 2-16:1) [Golgi membrane]. inositolphosphotransferase (PI (1-16:1, 2-16:1) MIPC-A (C24)), encoded by IPT1 [YDR072C].
- mannosylinositol phosphorylceramide A (C26) [Golgi] + 1-phosphatidyl-1D-myo-inositol (1-16:1, 2-16:1) [Golgi membrane] -> inositol phosphomannosylinositol phosphoceramide A (C26) [Golgi] + diglyceride (1-16:1, 2-16:1) [Golgi membrane]. inositolphosphotransferase (PI (1-16:1, 2-16:1) MIPC-A (C26)), encoded by IPT1 [YDR072C].